Purine synthesis in Streptococcus agalactiae CCUG 37736
Subsystem of AGORA2 Streptococcus agalactiae CCUG 37736, a genome-scale metabolic model of Streptococcus agalactiae CCUG 37736, version 2.01. It holds 11 reactions and 11 genes.

1. adenylsuccinate lyase (ADSL1r), EC 4.3.2.2
   N6-(1,2-Dicarboxyethyl)-AMP <=> AMP + Fumarate  (cytosol)
   Genes: (WP_000625675.1 or SAG0059_RS112005) or (SAG0059_RS112005 or WP_000625675.1)

2. adenylosuccinate lyase (ADSL2r), EC 4.3.2.2
   (S)-2-[5-Amino-1-(5-phospho-D-ribosyl)imidazole-4-carboxamido]succinate <=> 5-Amino-1-(5-Phospho-D-ribosyl)imidazole-4-carboxamide + Fumarate  (cytosol)
   Genes: (SAG0059_RS112005 or WP_000625675.1) or (SAG0059_RS112005 or WP_000625675.1)

3. Phosphoribosylaminoimidazolecarboxamide Formyltransferase (AICART), EC 2.1.2.3
   10-Formyltetrahydrofolate + 5-Amino-1-(5-Phospho-D-ribosyl)imidazole-4-carboxamide <=> 5-Formamido-1-(5-phospho-D-ribosyl)imidazole-4-carboxamide + 5,6,7,8-Tetrahydrofolate  (cytosol)
   Genes: 1105258.3.1816_12.peg

4. IMP Cyclohydrolase (IMPC), EC 2.1.2.3, 3.5.4.10
   H2O + IMP <=> 5-Formamido-1-(5-phospho-D-ribosyl)imidazole-4-carboxamide  (cytosol)
   Genes: 1105258.3.1816_12.peg

5. Glutamine Phosphoribosyldiphosphate Amidotransferase (GLUPRT), EC 2.4.2.14
   L-glutamine + H2O + 5-Phospho-alpha-D-ribose 1-diphosphate => L-glutamate + Diphosphate + 5-Phospho-beta-D-ribosylamine  (cytosol)
   Genes: 1105258.3.1812.peg

6. phosphoribosylglycinamide synthetase (PRAGS), EC 6.3.4.13
   ATP + Glycine + 5-Phospho-beta-D-ribosylamine => ADP + N1-(5-Phospho-D-ribosyl)glycinamide + H+ + phosphate  (cytosol)
   Genes: 1105258.3.1829.peg

7. phosphoribosylglycinamide formyltransferase, irreversible (GARFTi), EC 2.1.2.2
   10-Formyltetrahydrofolate + N1-(5-Phospho-D-ribosyl)glycinamide => N2-Formyl-N1-(5-phospho-D-ribosyl)glycinamide + H+ + 5,6,7,8-Tetrahydrofolate  (cytosol)
   Genes: 1105258.3.1814_3.peg

8. Phosphoribosylformylglycinamidine Synthase (PRFGS), EC 6.3.5.3
   ATP + N2-Formyl-N1-(5-phospho-D-ribosyl)glycinamide + L-glutamine + H2O => ADP + 2-(Formamido)-N1-(5-phospho-D-ribosyl)acetamidine + L-glutamate + H+ + phosphate  (cytosol)
   Genes: 1105258.3.1811_5_6.peg or 1105258.3.1811_5_6.peg

9. phosphoribosylaminoimidazole synthase (PRAIS), EC 6.3.3.1
   ATP + 2-(Formamido)-N1-(5-phospho-D-ribosyl)acetamidine => ADP + 5-amino-1-(5-phospho-D-ribosyl)imidazole + 2 H+ + phosphate  (cytosol)
   Genes: 1105258.3.1813_8.peg

10. Phosphoribosylaminoimidazole carboxylase (AIRC4), EC 4.1.1.21
   5-amino-1-(5-phospho-D-ribosyl)imidazole + ATP + Bicarbonate => 5-amino-1-(5-phospho-D-ribosyl)imidazole-4-carboxylate + ADP + H+ + phosphate  (cytosol)
   Genes: 1105258.3.1830_22.peg or 1105258.3.1831_9.peg

11. phosphoribosylaminoimidazolesuccinocarboxamide synthase (PRASCSi), EC 6.3.2.6
   5-amino-1-(5-phospho-D-ribosyl)imidazole-4-carboxylate + L-aspartate + ATP => (S)-2-[5-Amino-1-(5-phospho-D-ribosyl)imidazole-4-carboxamido]succinate + ADP + H+ + phosphate  (cytosol)
   Genes: 1105258.3.1809_10.peg